AC (cumbof/muODE): tetrahydrofolate biosynthesis II
Organism: an organism or community that the file does not name
4 reactions and 3 genes.

1. 10-Formyltetrahydrofolate:L-glutamate ligase (ADP-forming), EC 6.3.2.12
   ATP + L-Glutamate + 10-Formyltetrahydrofolate → Phosphate + H+ + ADP + 10-Formyl-THF-L-glutamate  (cytosol)
   Genes: CP102254_1_2598 or CP102254_1_851

2. 2-amino-4-hydroxy-6-hydroxymethyl-7,8-dihydropteridine:4-aminobenzoate 2-amino-4-hydroxydihydropteridine-6-methenyltransferase, EC 2.5.1.15
   ABEE + 6-hydroxymethyl dihydropterin → H2O + Dihydropteroate  (cytosol)
   Genes: CP102254_1_853

3. 7,8-dihydropteroate:L-glutamate ligase (ADP-forming), EC 6.3.2.12
   ATP + L-Glutamate + Dihydropteroate → Phosphate + H+ + ADP + Dihydrofolate  (cytosol)
   Genes: CP102254_1_2598 or CP102254_1_851

4. 2-amino-4-hydroxy-6-hydroxymethyl-7,8-dihydropteridine-diphosphate:4-aminobenzoate 2-amino-4-hydroxydihydropteridine-6-methenyltransferase, EC 2.5.1.15
   ABEE + 2-Amino-4-hydroxy-6-hydroxymethyl-7-8-dihydropteridinediphosphate → PPi + H+ + Dihydropteroate  (cytosol)
   Genes: CP102254_1_853

Genes: CP102254_1_2598, CP102254_1_851, CP102254_1_853